One subsystem of SRR9274842.asm1 (Gibbons-Lab/2021_microbiome_course_data), a genome-scale metabolic model of an organism or community that the file does not name: 5 reactions and 6 genes.
The model file names no subsystems; reactions are grouped by the subsystem or pathway that their identifiers have in BiGG, VMH, KEGG or MetaCyc, so a group may be only a fragment of its pathway.

1. CAt6
   Calcium [cytosol] + Sodium [extracellular space] ⇌ Calcium [extracellular space] + Sodium [cytosol]
   Genes: k141_181_50

2. GALt2_3
   Beta D-Galactose [extracellular space] + H+ [extracellular space] → Beta D-Galactose [cytosol] + H+ [cytosol]

3. NAt6
   H+ [extracellular space] + Sodium [extracellular space] → H+ [cytosol] + Sodium [cytosol]
   Genes: k141_150_17 or k141_150_59 or k141_247_13

4. D sorbitol transport in via proton symport
   H+ [extracellular space] + D-Sorbitol [extracellular space] → H+ [cytosol] + D-Sorbitol [cytosol]
   Genes: k141_375_86

5. Major Facilitator(MFS) TCDB:2.A.1.14.6
   Sodium [extracellular space] + Phosphate [extracellular space] → Sodium [cytosol] + Phosphate [cytosol]
   Genes: k141_452_62

Genes: k141_181_50, k141_150_17, k141_150_59, k141_247_13, k141_375_86, k141_452_62

Subsystem: Secondary transporters